One subsystem of Lactobacillus reuteri strain KLR3005 (Tjmoutinho/Lactobacillus), a genome-scale metabolic model of Limosilactobacillus reuteri: 10 reactions and 12 genes.
The model file names no subsystems; reactions are grouped by the subsystem or pathway that their identifiers have in BiGG, VMH, KEGG or MetaCyc, so a group may be only a fragment of its pathway.

- H2O + 5-Methylthioadenosine <=> Adenine + 5-Methylthio-D-ribose in the cytosol. Methylthioadenosine methylthioribohydrolase (EC 3.2.2.16, 3.2.2.9), encoded by 1598_._302_._peg_._1950 and 1598_._302_._peg_._1950.
- H2O + S-Adenosyl-homocysteine <=> Adenine + S-Ribosylhomocysteine in the cytosol. S-Adenosyl-L-homocysteine homocysteinylribohydrolase (EC 3.2.2.9), encoded by 1598_._302_._peg_._1950 and 1598_._302_._peg_._1950.
- NAD + 3-Mercaptolactate <=> NADH + H+ + Mercaptopyruvate in the cytosol. 3-Mercaptolactate:NAD+ oxidoreductase (EC 1.1.1.27), encoded by 1598_._302_._peg_._1306 or 1598_._302_._peg_._159 or 1598_._302_._peg_._1672 or 1598_._302_._peg_._2104 or 1598_._302_._peg_._388 or 1598_._302_._peg_._482.
- L-Glutamate + 4-methylthio 2-oxobutyrate <=> 2-Oxoglutarate + L-Methionine in the cytosol. 2-keto-4-methylthiobutyrate transamination (EC 2.6.1.5, 2.6.1.57), encoded by 1598_._302_._peg_._513.
- H2O + ATP + L-Methionine => Phosphate + PPi + S-Adenosyl-L-methionine + H+ in the cytosol. ATP:L-methionine S-adenosyltransferase (EC 2.5.1.6), encoded by 1598_._302_._peg_._1330.
- L-Methionine + Tetrahydrofolate => Homocysteine + 5-Methyltetrahydrofolate in the cytosol. 5-Methyltetrahydrofolate:L-homocysteine S-methyltransferase (EC 2.1.1.13), no gene assigned.
- Succinyl-CoA + L-Homoserine => CoA + O-Succinyl-L-homoserine in the cytosol. Succinyl-CoA:L-homoserine O-succinyltransferase (EC 2.3.1.46), encoded by 1598_._302_._peg_._943.
- H2O + S-Adenosyl-homocysteine => Homocysteine + Adenosine in the cytosol. S-Adenosyl-L-homocysteine hydrolase (EC 3.3.1.1), no gene assigned.
- H2S + O-Acetyl-L-serine => Acetate + L-Cysteine in the cytosol. O3-acetyl-L-serine:hydrogen-sulfide 2-amino-2-carboxyethyltransferase (EC 2.5.1.47, 2.5.1.65), encoded by 1598_._302_._peg_._944.
- H2O + L-Cysteine => NH3 + Pyruvate + H+ + H2S in the cytosol. L-Cysteine hydrogen-sulfide-lyase (deaminating; pyruvate-forming) (EC 4.1.99.1, 4.4.1.1, 4.4.1.28), encoded by 1598_._302_._peg_._2317.

Genes: 1598_._302_._peg_._1950, 1598_._302_._peg_._944, 1598_._302_._peg_._2317, 1598_._302_._peg_._1330, 1598_._302_._peg_._1306, 1598_._302_._peg_._159, 1598_._302_._peg_._1672, 1598_._302_._peg_._2104, 1598_._302_._peg_._388, 1598_._302_._peg_._482, 1598_._302_._peg_._513, 1598_._302_._peg_._943

Subsystem: Cysteine and methionine metabolism